One subsystem of 246787.511 (emmamglass/ProbioticsAndWomensHealth), a genome-scale metabolic model of Bacteroides cellulosilyticus: 4 reactions and 5 genes.
The model file names no subsystems; reactions are grouped by the subsystem or pathway that their identifiers have in BiGG, VMH, KEGG or MetaCyc, so a group may be only a fragment of its pathway.
Identifiers like bcel:BcellWH2_01277 are KEGG genes, often of other species, which seem to stand in for this genome's matching genes.

- D-Glutamine + H2O → D-Glutamate + NH3 in the cytosol. D-Glutamine amidohydrolase (EC 3.5.1.2, 3.5.1.35, 3.5.1.38), encoded by bcel:BcellWH2_01277 or bis:DXK01_014590.
- L-Glutamate ⇌ D-Glutamate in the cytosol. Glutamate Racemase (EC 5.1.1.3), encoded by bcel:BcellWH2_02154.
- UDP-N-acetylmuramoyl-L-alanine + ATP + D-Glutamate → UDP-N-acetylmuramoyl-L-alanyl-D-glutamate + ADP + Phosphate + H+ in the cytosol. UDP-N-acetylmuramoyl-L-alanine:D-glutamate ligase(ADP-forming) (EC 6.3.2.9), encoded by bcel:BcellWH2_02380.
- ATP + L-Alanine + UDP-MurNAc → UDP-N-acetylmuramoyl-L-alanine + ADP + Phosphate + H+ in the cytosol. UDP-N-acetylmuramate:L-alanine ligase (ADP-forming) (EC 6.3.2.8), encoded by bcel:BcellWH2_02383.

Genes: bcel:BcellWH2_01277, bis:DXK01_014590, bcel:BcellWH2_02154, bcel:BcellWH2_02383, bcel:BcellWH2_02380

Subsystem: D-Glutamine and D-glutamate metabolism